Generated by homology with MetaCyc database (JunGeng/Microbiota-D3): genome-scale metabolic model of Coprobacillus cateniformis
File Coprobacillus_cateniformis_Metacyc.xml in the GitHub repository JunGeng/Microbiota-D3.
This file was generated using the exportModel function in RAVEN Toolbox 2.0 and OutputSBML in libSBML

The model has 641 reactions, 895 metabolites and 720 genes. Metabolites by compartment: system 895.

Subsystems (reactions, genes):
- Reactions with no subsystem: 216, 343
- tRNA charging: 17, 17
- Bifidobacterium shunt: 12, 22
- heterolactic fermentation: 12, 18
- glycolysis III (from glucose): 10, 16
- flavin biosynthesis I (bacteria and plants): 9, 8
- glycolysis I (from glucose 6-phosphate): 9, 11
- gluconeogenesis II (Methanobacterium thermoautotrophicum): 9, 10
- mixed acid fermentation: 9, 8
- methylerythritol phosphate pathway I: 8, 10
- L-histidine biosynthesis: 8, 7
- folate transformations II: 8, 7
- UDP-N-acetylmuramoyl-pentapeptide biosynthesis II (lysine-containing): 8, 9
- formaldehyde assimilation III (dihydroxyacetone cycle): 8, 9
- gluconeogenesis I: 8, 9
- glycolysis II (from fructose 6-phosphate): 8, 9
- glycolysis IV (plant cytosol): 8, 9
- anhydromuropeptides recycling I: 8, 8
- formaldehyde assimilation II (assimilatory RuMP Cycle): 8, 9
- palmitate biosynthesis I (animals and fungi): 8, 2
- palmitate biosynthesis II (bacteria and plants): 8, 2
- superpathway of glucose and xylose degradation: 7, 11
- methylerythritol phosphate pathway II: 7, 9
- N10-formyl-tetrahydrofolate biosynthesis: 7, 6
- flavin biosynthesis III (fungi): 7, 7
- purine nucleobases degradation II (anaerobic): 7, 7
- gluconeogenesis III: 7, 8
- Calvin-Benson-Bassham cycle: 7, 8
- L-lysine biosynthesis I: 7, 8
- Rubisco shunt: 7, 8
- L-tryptophan biosynthesis: 6, 6
- folate transformations I: 6, 5
- UDP-N-acetylmuramoyl-pentapeptide biosynthesis I (meso-diaminopimelate containing): 6, 6
- poly(ribitol phosphate) wall teichoic acid biosynthesis I (B. subtilis): 6, 7
- glycerol degradation to butanol: 6, 6
- glycolysis V (Pyrococcus): 6, 7
- pyrimidine deoxyribonucleotides biosynthesis from CTP: 6, 5
- UMP biosynthesis III: 6, 9
- L-lysine biosynthesis II: 6, 7
- L-lysine biosynthesis III: 6, 7
- L-lysine biosynthesis VI: 6, 7
- tea aroma glycosidic precursor bioactivation: 6, 1
- UDP-N-acetyl-D-glucosamine biosynthesis I: 5, 5
- Entner-Doudoroff pathway III (semi-phosphorylative): 5, 9
- TCA cycle II (plants and fungi): 5, 4
- TCA cycle III (animals): 5, 4
- purine ribonucleosides degradation: 5, 3
- inosine-5'-phosphate biosynthesis II: 5, 5
- partial TCA cycle (obligate autotrophs): 5, 4
- UDP-N-acetyl-D-galactosamine biosynthesis II: 5, 11
- type I lipoteichoic acid biosynthesis (S. aureus): 5, 7
- reductive acetyl coenzyme A pathway I (homoacetogenic bacteria): 5, 4
- L-arginine biosynthesis IV (archaebacteria): 5, 6
- flavin biosynthesis II (archaea): 5, 7
- pyrimidine deoxyribonucleotides de novo biosynthesis I: 5, 4
- pyrimidine deoxyribonucleotides de novo biosynthesis IV: 5, 4
- superpathway of pyrimidine deoxyribonucleotides de novo biosynthesis (E. coli): 5, 4
- UMP biosynthesis I: 5, 6
- UMP biosynthesis II: 5, 6
- ethylene biosynthesis V (engineered): 5, 4
- bile acids degradation: 5, 2
- L-arginine biosynthesis II (acetyl cycle): 5, 6
- 1-butanol autotrophic biosynthesis (engineered): 5, 5
- UDP-N-acetyl-D-glucosamine biosynthesis II: 4, 9
- 4-deoxy-L-threo-hex-4-enopyranuronate degradation: 4, 8
- L-glutamine biosynthesis III: 4, 3
- inosine-5'-phosphate biosynthesis I: 4, 4
- guanosine ribonucleotides de novo biosynthesis: 4, 4
- formaldehyde assimilation I (serine pathway): 4, 4
- L-methionine biosynthesis I: 4, 4
- toxoflavin biosynthesis: 4, 5
- 5-aminoimidazole ribonucleotide biosynthesis I: 4, 5
- CDP-diacylglycerol biosynthesis III: 4, 4
- ppGpp biosynthesis: 4, 2
- 1,3-propanediol biosynthesis (engineered): 4, 10
- sucrose biosynthesis II: 4, 9
- sucrose degradation II (sucrose synthase): 4, 5
- poly(3-O-beta-D-glucopyranosyl-N-acetylgalactosamine 1-phosphate) wall teichoic acid biosynthesis: 4, 3
- poly(ribitol phosphate) wall teichoic acid biosynthesis II (S. aureus): 4, 4
- Entner-Doudoroff pathway II (non-phosphorylative): 4, 4
- Entner-Doudoroff pathway I: 4, 4
- sucrose biosynthesis I (from photosynthesis): 4, 5
- nucleoside and nucleotide degradation (archaea): 4, 4
- D-galactose degradation I (Leloir pathway): 4, 4
- D-galactose degradation V (Leloir pathway): 4, 4
- TCA cycle I (prokaryotic): 4, 3
- TCA cycle IV (2-oxoglutarate decarboxylase): 4, 3
- TCA cycle V (2-oxoglutarate:ferredoxin oxidoreductase): 4, 3
- TCA cycle VII (acetate-producers): 4, 3
- TCA cycle VIII (helicobacter): 4, 3
- methylaspartate cycle: 4, 3
- reductive TCA cycle I: 4, 3
- reductive TCA cycle II: 4, 3
- L-isoleucine biosynthesis I (from threonine): 4, 6
- pyrimidine deoxyribonucleosides salvage: 4, 3
- pyrimidine deoxyribonucleotide phosphorylation: 4, 3
- pyrimidine deoxyribonucleotides de novo biosynthesis III: 4, 3
- coenzyme A biosynthesis I (prokaryotic): 4, 3
- UDP-N-acetylmuramoyl-pentapeptide biosynthesis III (meso-diaminopimelate containing): 4, 4
- chorismate biosynthesis from 3-dehydroquinate: 4, 4
- L-arginine biosynthesis I (via L-ornithine): 4, 5
- L-arginine biosynthesis III (via N-acetyl-L-citrulline): 4, 5
- UDP-2,3-diacetamido-2,3-dideoxy-alpha-D-mannuronate biosynthesis: 4, 4
- acetylene degradation: 4, 4
- ethanolamine utilization: 4, 4
- superpathway of fermentation (Chlamydomonas reinhardtii): 4, 4
- photosynthetic 3-hydroxybutanoate biosynthesis (engineered): 4, 4
- pentose phosphate pathway (non-oxidative branch): 4, 5
- type IV lipoteichoic acid biosynthesis (S. pneumoniae): 4, 4
- galactitol degradation: 4, 8
- thiamine formation from pyrithiamine and oxythiamine (yeast): 4, 2
- thiamine salvage IV (yeast): 4, 2
- lactose and galactose degradation I: 3, 8
- pyruvate fermentation to butanol I: 3, 3
- 3,6-anhydro-alpha-L-galactopyranose degradation: 3, 7
- D-fructuronate degradation: 3, 7
- adenine and adenosine salvage III: 3, 3
- inosine-5'-phosphate biosynthesis III: 3, 4
- L-methionine biosynthesis II (plants): 3, 3
- L-methionine biosynthesis IV (archaea): 3, 4
- 5-aminoimidazole ribonucleotide biosynthesis II: 3, 4
- superpathway of 5-aminoimidazole ribonucleotide biosynthesis: 3, 4
- glucosylglycerol biosynthesis: 3, 3
- L-citrulline biosynthesis: 3, 3
- L-proline biosynthesis I: 3, 3
- L-proline biosynthesis III: 3, 3
- glycogen degradation I: 3, 7
- sucrose degradation III (sucrose invertase): 3, 8
- stachyose degradation: 3, 3
- starch biosynthesis: 3, 4
- 3-hydroxypropanoate/4-hydroxybutanate cycle: 3, 4
- gallate degradation III (anaerobic): 3, 5
- incomplete reductive TCA cycle: 3, 3
- sucrose degradation I (sucrose phosphotransferase): 3, 5
- sucrose degradation IV (sucrose phosphorylase): 3, 4
- formate assimilation into 5,10-methylenetetrahydrofolate: 3, 2
- tRNA-uridine 2-thiolation (bacteria): 3, 3
- thiazole biosynthesis II (aerobic bacteria): 3, 5
- pyrimidine deoxyribonucleotides de novo biosynthesis II: 3, 3
- L-isoleucine biosynthesis III: 3, 5
- coenzyme A biosynthesis II (eukaryotic): 3, 3
- 2'-deoxy-alpha-D-ribose 1-phosphate degradation: 3, 3
- purine deoxyribonucleosides degradation I: 3, 1
- pyrimidine ribonucleosides salvage I: 3, 2
- pyrimidine deoxyribonucleosides degradation: 3, 2
- UTP and CTP de novo biosynthesis: 3, 3
- glyoxylate cycle: 3, 2
- CDP-4-dehydro-3,6-dideoxy-D-glucose biosynthesis: 3, 3
- urea cycle: 3, 3
- adenosine ribonucleotides de novo biosynthesis: 3, 3
- pyruvate fermentation to ethanol III: 3, 2
- pyruvate fermentation to isobutanol (engineered): 3, 5
- pyruvate fermentation to acetate II: 3, 4
- (5Z)-dodecenoate biosynthesis I: 3, 3
- (5Z)-dodecenoate biosynthesis II: 3, 3
- nicotine degradation II (pyrrolidine pathway): 3, 1
- vancomycin resistance II: 3, 4
- peptidoglycan biosynthesis II (staphylococci): 3, 7
- fatty acid biosynthesis initiation I: 3, 4
- oleate biosynthesis IV (anaerobic): 3, 1
- mupirocin biosynthesis: 3, 2
- pentose phosphate pathway (partial): 3, 4
- L-lysine biosynthesis V: 3, 3
- teichuronic acid biosynthesis (B. subtilis 168): 3, 4
- L-rhamnose degradation I: 3, 3
- formaldehyde oxidation I: 3, 3
- CMP-legionaminate biosynthesis I: 2, 2
- UDP-N-acetyl-D-galactosamine biosynthesis III: 2, 3
- butanol and isobutanol biosynthesis (engineered): 2, 2
- pyruvate fermentation to butanol II (engineered): 2, 2
- D-galacturonate degradation I: 2, 6
- D-glucosaminate degradation: 2, 4
- inosine 5'-phosphate degradation: 2, 2
- adenine salvage: 2, 2
- L-threonine biosynthesis: 2, 2
- L-methionine biosynthesis III: 2, 2
- S-adenosyl-L-methionine cycle I: 2, 3
- S-adenosyl-L-methionine cycle II: 2, 2
- guanine and guanosine salvage: 2, 3
- tRNA-uridine 2-thiolation (yeast mitochondria): 2, 2
- all-trans-farnesol biosynthesis: 2, 1
- bisabolene biosynthesis (engineered): 2, 1
- stellatic acid biosynthesis: 2, 1
- trans, trans-farnesyl diphosphate biosynthesis: 2, 1
- purine deoxyribonucleosides salvage: 2, 2
- (aminomethyl)phosphonate degradation: 2, 2
- folate polyglutamylation: 2, 2
- glycine betaine degradation I: 2, 2
- chitobiose degradation: 2, 7
- CDP-diacylglycerol biosynthesis I: 2, 2
- CDP-diacylglycerol biosynthesis II: 2, 2
- L-Ndelta-acetylornithine biosynthesis: 2, 2
- L-ornithine biosynthesis II: 2, 2
- N-acetylglucosamine degradation I: 2, 4
- chitin derivatives degradation: 2, 4
- GDP-glucose biosynthesis: 2, 6
- glucose and glucose-1-phosphate degradation: 2, 6
- trehalose degradation I (low osmolarity): 2, 6
- trehalose degradation V: 2, 6
- UDP-alpha-D-glucose biosynthesis I: 2, 2
- glycogen biosynthesis I (from ADP-D-Glucose): 2, 2
- poly(glycerol phosphate) wall teichoic acid biosynthesis: 2, 2
- 2-O-alpha-mannosyl-D-glycerate degradation: 2, 3
- D-galactarate degradation I: 2, 2
- D-glucarate degradation I: 2, 2
- tetrahydrofolate salvage from 5,10-methenyltetrahydrofolate: 2, 2
- 3-hydroxypropanoate cycle: 2, 3
- C4 photosynthetic carbon assimilation cycle, NADP-ME type: 2, 2
- C4 photosynthetic carbon assimilation cycle, PEPCK type: 2, 2
- glyoxylate assimilation: 2, 3
- mycolyl-arabinogalactan-peptidoglycan complex biosynthesis: 2, 2
- superpathway of UDP-glucose-derived O-antigen building blocks biosynthesis: 2, 2
- D-galactose detoxification: 2, 2
- anaerobic energy metabolism (invertebrates, mitochondrial): 2, 2
- L-threonine degradation I: 2, 2
- methylphosphonate degradation II: 2, 1
- flavin biosynthesis IV (mammalian): 2, 1
- thiazole biosynthesis I (facultative anaerobic bacteria): 2, 5
- D-allose degradation: 2, 2
- L-isoleucine biosynthesis II: 2, 4
- L-isoleucine biosynthesis IV: 2, 4
- tetrahydrofolate biosynthesis: 2, 3
- purine deoxyribonucleosides degradation II: 2, 1
- pyrimidine ribonucleosides degradation: 2, 2
- L-phenylalanine biosynthesis I: 2, 1
- salinosporamide A biosynthesis: 2, 2
- CMP phosphorylation: 2, 2
- cardiolipin biosynthesis I: 2, 2
- 3-dehydroquinate biosynthesis II (archaea): 2, 3
- L-homoserine biosynthesis: 2, 3
- ectoine biosynthesis: 2, 3
- grixazone biosynthesis: 2, 3
- norspermidine biosynthesis: 2, 3
- spermidine biosynthesis II: 2, 3
- L-asparagine degradation III (mammalian): 2, 2
- nitric oxide biosynthesis II (mammals): 2, 2
- ethanol degradation I: 2, 1
- pyruvate fermentation to ethanol I: 2, 1
- anaerobic energy metabolism (invertebrates, cytosol): 2, 4
- adenine and adenosine salvage I: 2, 2
- L-cysteine biosynthesis I: 2, 2
- protein O-glycosylation (Neisseria): 2, 3
- L-valine biosynthesis: 2, 4
- L-lysine fermentation to acetate and butanoate: 2, 3
- acetate and ATP formation from acetyl-CoA I: 2, 3
- methanogenesis from acetate: 2, 3
- purine nucleobases degradation I (anaerobic): 2, 3
- pyruvate fermentation to acetate IV: 2, 3
- nicotine degradation IV: 2, 1
- di-trans,poly-cis-undecaprenyl phosphate biosynthesis: 2, 3
- iso-bile acids biosynthesis II: 2, 1
- octanoyl-[acyl-carrier protein] biosynthesis (mitochondria, yeast): 2, 2
- chondroitin sulfate degradation I (bacterial): 2, 1
- pyruvate fermentation to butanoate: 2, 2
- pyruvate fermentation to hexanol (engineered): 2, 2
- streptomycin biosynthesis: 2, 2
- methyl tert-butyl ether degradation: 2, 2
- glutaminyl-tRNAgln biosynthesis via transamidation: 2, 3
- queuosine biosynthesis: 2, 2
- pentose phosphate pathway (oxidative branch) II: 2, 1
- L-proline biosynthesis II (from arginine): 2, 2
- 4-amino-2-methyl-5-diphosphomethylpyrimidine biosynthesis (yeast): 2, 3
- hydroxymethylpyrimidine salvage: 2, 1
- L-cysteine biosynthesis IX (Trichomonas vaginalis): 2, 2
- L-serine biosynthesis I: 2, 2
- thiamine salvage II: 2, 2
- D-galactosamine and N-acetyl-D-galactosamine degradation: 2, 6
- N-acetyl-D-galactosamine degradation: 2, 6
- chitin biosynthesis: 2, 3
- CMP-diacetamido-8-epilegionaminic acid biosynthesis: 2, 2
- formaldehyde oxidation VII (THF pathway): 2, 1
- hydrogen sulfide biosynthesis II (mammalian): 1, 1
- pyruvate fermentation to lactate: 1, 3
- L-tyrosine degradation III: 1, 1
- salidroside biosynthesis: 1, 1
- Entner-Doudoroff shunt: 1, 3
- CMP-3-deoxy-D-manno-octulosonate biosynthesis: 1, 1
- CMP-8-amino-3,8-dideoxy-D-manno-octulosonate biosynthesis: 1, 1
- adenosine nucleotides degradation II: 1, 2
- adenosine nucleotides degradation I: 1, 1
- bacimethrin and bacimethrin pyrophosphate biosynthesis: 1, 1
- L-serine biosynthesis II: 1, 1
- [2Fe-2S] iron-sulfur cluster biosynthesis: 1, 1
- L-methionine salvage from L-homocysteine: 1, 1
- 3,8-divinyl-chlorophyllide a biosynthesis II (anaerobic): 1, 1
- heme b biosynthesis II (anaerobic): 1, 1
- guanine and guanosine salvage II: 1, 1
- 6-hydroxymethyl-dihydropterin diphosphate biosynthesis III (Chlamydia): 1, 1
- (3R)-linalool biosynthesis: 1, 1
- (3S)-linalool biosynthesis: 1, 1
- geranyl diphosphate biosynthesis: 1, 1
- ipsdienol biosynthesis: 1, 1
- linalool biosynthesis I: 1, 1
- mono-trans, poly-cis decaprenyl phosphate biosynthesis: 1, 1
- viridicatumtoxin biosynthesis: 1, 1
- methylglyoxal degradation I: 1, 1
- glycine betaine degradation II (mammalian): 1, 1
- glycine biosynthesis I: 1, 1
- photorespiration: 1, 1
- muropeptide degradation: 1, 1
- glycerol degradation I: 1, 2
- L-glutamate biosynthesis III: 1, 1
- nitrate reduction V (assimilatory): 1, 1
- nitrate reduction VI (assimilatory): 1, 1
- chitin degradation I (archaea): 1, 2
- trehalose degradation II (cytosolic): 1, 5
- trehalose degradation IV: 1, 5
- Escherichia coli serotype O86 O-antigen biosynthesis: 1, 1
- Escherichia coli serotype O9a O-antigen biosynthesis: 1, 1
- beta-D-galactosaminyl-(1rarr3)-N-acetyl-alpha-D-galactosamine biosynthesis: 1, 1
- enterobacterial common antigen biosynthesis: 1, 1
- glycolate and glyoxylate degradation I: 1, 1
- C4 photosynthetic carbon assimilation cycle, NAD-ME type: 1, 1
- CO2 fixation into oxaloacetate (anaplerotic): 1, 1
- cyanate degradation: 1, 1
- O-antigen building blocks biosynthesis (E. coli): 1, 1
- UDP-alpha-D-galactofuranose biosynthesis: 1, 1
- protein O-[N-acetyl]-glucosylation: 1, 2
- guanosine nucleotides degradation III: 1, 2
- pyruvate fermentation to propanoate I: 1, 1
- superpathway of glyoxylate cycle and fatty acid degradation: 1, 1
- D-serine degradation: 1, 1
- L-cysteine degradation II: 1, 1
- L-serine degradation: 1, 1
- L-tryptophan degradation II (via pyruvate): 1, 1
- felinine and 3-methyl-3-sulfanylbutan-1-ol biosynthesis: 1, 1
- glutathione-mediated detoxification I: 1, 1
- L-cysteine biosynthesis III (from L-homocysteine): 1, 1
- L-methionine degradation II: 1, 1
- hypoglycin biosynthesis: 1, 1
- D-sorbitol degradation I: 1, 1
- mannitol cycle: 1, 1
- sucrose degradation VII (sucrose 3-dehydrogenase): 1, 1
- methyl phomopsenoate biosynthesis: 1, 1
- carbon tetrachloride degradation II: 1, 1
- anhydromuropeptides recycling II: 1, 1
- L-alanine biosynthesis III: 1, 1
- molybdenum cofactor biosynthesis: 1, 1
- tRNA-uridine 2-thiolation (cytoplasmic): 1, 1
- tRNA-uridine 2-thiolation (mammalian mitochondria): 1, 1
- tRNA-uridine 2-thiolation (thermophilic bacteria): 1, 1
- pyridoxal 5'-phosphate biosynthesis I: 1, 4
- DIBOA-glucoside biosynthesis: 1, 1
- nicotinate degradation III: 1, 2
- phosphatidate metabolism, as a signaling molecule: 1, 1
- guanosine deoxyribonucleotides de novo biosynthesis I: 1, 1
- guanosine deoxyribonucleotides de novo biosynthesis II: 1, 1
- alginate degradation: 1, 3
- N6-L-threonylcarbamoyladenosine37-modified tRNA biosynthesis: 1, 1
- dTDP-D-beta-fucofuranose biosynthesis: 1, 1
- pyrimidine ribonucleosides salvage II: 1, 1
- cyclohexanol degradation: 1, 1
- UTP and CTP dephosphorylation I: 1, 1
- UTP and CTP dephosphorylation II: 1, 1
- L-phenylalanine biosynthesis II: 1, 1
- L-tyrosine biosynthesis I: 1, 1
- L-tyrosine biosynthesis II: 1, 1
- L-tyrosine biosynthesis III: 1, 1
- bacilysin biosynthesis: 1, 1
- glycocholate metabolism (bacteria): 1, 1
- tunicamycin biosynthesis: 1, 1
- L-asparagine degradation I: 1, 1
- superpathway of L-aspartate and L-asparagine biosynthesis: 1, 1
- L-asparagine biosynthesis II: 1, 1
- 4-hydroxy-2(1H)-quinolone biosynthesis: 1, 3
- acridone alkaloid biosynthesis: 1, 3
- allantoin degradation to ureidoglycolate II (ammonia producing): 1, 1
- staphyloxanthin biosynthesis: 1, 1
- trehalose degradation VI (periplasmic): 1, 1
- acetaldehyde biosynthesis I: 1, 1
- chitin degradation to ethanol: 1, 1
- ethanol degradation II: 1, 1
- pyruvate fermentation to ethanol II: 1, 1
- L-alanine biosynthesis I: 1, 3
- L-alanine degradation I: 1, 3
- L-alanine degradation IV: 1, 1
- adenine and adenosine salvage II: 1, 1
- glyphosate degradation III: 1, 1
- adenine and adenosine salvage V: 1, 1
- L-cysteine biosynthesis VI (from L-methionine): 1, 2
- autoinducer AI-2 biosynthesis I: 1, 2
- autoinducer AI-2 biosynthesis II (Vibrio): 1, 2
- L-ornithine biosynthesis I: 1, 1
- L-homocysteine biosynthesis: 1, 2
- pyruvate fermentation to (R)-acetoin I: 1, 3
- pyruvate fermentation to (R)-acetoin II: 1, 3
- pyruvate fermentation to (S)-acetoin: 1, 3
- glycine degradation (Stickland reaction): 1, 2
- protein N-glycosylation (bacterial): 1, 2
- 2-aminoethylphosphonate degradation I: 1, 1
- 2-hydroxypenta-2,4-dienoate degradation: 1, 1
- L-threonine degradation IV: 1, 1
- triethylamine degradation: 1, 1
- 2-acetamido-4-amino-2,4,6-trideoxy-alpha-D-galactosyl-diphospho-ditrans,octacis-undecaprenol biosynthesis: 1, 1
- UDP-N,N'-diacetylbacillosamine biosynthesis: 1, 1
- UDP-N-acetyl-alpha-D-fucosamine biosynthesis: 1, 1
- UDP-N-acetyl-alpha-D-quinovosamine biosynthesis: 1, 1
- UDP-yelosamine biosynthesis: 1, 1
- fatty acid elongation -- saturated: 1, 1
- D-serine metabolism: 1, 2
- trans-4-hydroxy-L-proline degradation I: 1, 2
- peptidoglycan biosynthesis IV (Enterococcus faecium): 1, 1
- fatty acid biosynthesis initiation II: 1, 1
- superpathway of fatty acid biosynthesis initiation (E. coli): 1, 1
- gondoate biosynthesis (anaerobic): 1, 1
- NADH repair: 1, 1
- pyruvate decarboxylation to acetyl CoA: 1, 1
- 5-oxo-L-proline metabolism: 1, 1
- stearate biosynthesis II (bacteria and plants): 1, 1
- stearate biosynthesis III (fungi): 1, 1
- biotin-carboxyl carrier protein assembly: 1, 2
- candicidin biosynthesis: 1, 2
- fatty acid biosynthesis (plant mitochondria): 1, 1
- peptidoglycan biosynthesis V (beta-lactam resistance): 1, 4
- vancomycin resistance I: 1, 1
- guadinomine B biosynthesis: 1, 1
- zwittermicin A biosynthesis: 1, 1
- dermatan sulfate degradation I (bacterial): 1, 1
- L-glutamate degradation VII (to butanoate): 1, 1
- isopropanol biosynthesis (engineered): 1, 1
- pyruvate fermentation to acetate I: 1, 1
- pyruvate fermentation to acetate III: 1, 1
- pyruvate fermentation to acetate VI: 1, 1
- pyruvate fermentation to acetate VII: 1, 1
- pyruvate fermentation to acetone: 1, 1
- reductive monocarboxylic acid cycle: 1, 1
- methanofuran biosynthesis: 1, 1
- thioredoxin pathway: 1, 3
- 3-dehydroquinate biosynthesis I: 1, 1
- gallate biosynthesis: 1, 1
- quinate degradation I: 1, 1
- quinate degradation II: 1, 1
- alpha-dystroglycan glycosylation: 1, 1
- juvenile hormone III biosynthesis I: 1, 2
- L-phenylalanine degradation III: 1, 1
- phenylethanol biosynthesis: 1, 1
- L-isoleucine degradation II: 1, 1
- 3-methylbutanol biosynthesis (engineered): 1, 1
- L-leucine degradation III: 1, 1
- L-valine degradation II: 1, 1
- sulfur reduction III: 1, 1
- (R)- and (S)-3-hydroxybutanoate biosynthesis (engineered): 1, 1
- 2-methylpropene degradation: 1, 1
- L-glutamate degradation V (via hydroxyglutarate): 1, 1
- crotonate fermentation (to acetate and cyclohexane carboxylate): 1, 1
- glutaryl-CoA degradation: 1, 1
- tetrapyrrole biosynthesis I (from glutamate): 1, 1
- glutathione-mediated detoxification II: 1, 1
- L-selenocysteine biosynthesis I (bacteria): 1, 1
- L-selenocysteine biosynthesis II (archaea and eukaryotes): 1, 1
- gamma-glutamyl cycle: 1, 1
- glutathione degradation (DUG pathway - yeast): 1, 1
- alpha-diglucosyldiacylglycerol biosynthesis: 1, 1
- cis-zeatin biosynthesis: 1, 1
- indole-3-acetate activation I: 1, 1
- L-homomethionine biosynthesis: 1, 1
- peptidoglycan cross-bridge biosynthesis II (E. faecium): 1, 1
- L-lysine biosynthesis IV: 1, 1
- L-lysine degradation II (L-pipecolate pathway): 1, 1
- L-lysine degradation V: 1, 1
- L-lysine degradation XI (mammalian): 1, 1
- fructose degradation: 1, 1
- pyruvate fermentation to acetate V: 1, 1
- superpathway of glycolysis, pyruvate dehydrogenase, TCA, and glyoxylate bypass: 1, 1
- ATP biosynthesis: 1, 4
- adenosylcobalamin salvage from cobalamin: 1, 1
- cobalamin salvage (eukaryotic): 1, 1
- methylglyoxal degradation IV: 1, 3
- methylglyoxal degradation V: 1, 3
- L-tryptophan degradation VIII (to tryptophol): 1, 1
- UDP-N-acetyl-alpha-D-galactosaminuronate biosynthesis: 1, 1
- phosalacine biosynthesis: 1, 1
- phosphinothricin tripeptide biosynthesis: 1, 1
- alginate biosynthesis II (bacterial): 1, 2
- zerumbone biosynthesis: 1, 1
- jasmonoyl-L-isoleucine inactivation: 1, 1
- 5,6-dimethylbenzimidazole biosynthesis I (aerobic): 1, 1
- roseoflavin biosynthesis: 1, 1
- 6-methylpretetramide biosynthesis: 1, 1
- oleandomycin activation/inactivation: 1, 3
- xanthine and xanthosine salvage: 1, 1
- pyrimidine nucleobases salvage I: 1, 1
- UDP-alpha-D-galactose biosynthesis: 1, 1
- colanic acid building blocks biosynthesis: 1, 1
- UDP-N-acetyl-D-galactosamine biosynthesis I: 1, 1
- sucrose degradation V (sucrose alpha-glucosidase): 1, 1
- Methanobacterium thermoautotrophicum biosynthetic metabolism: 1, 1
- L-arginine degradation VI (arginase 2 pathway): 1, 1
- L-ornithine degradation II (Stickland reaction): 1, 1
- 4-amino-2-methyl-5-diphosphomethylpyrimidine biosynthesis: 1, 1
- (S)-propane-1,2-diol degradation: 1, 1
- PRPP biosynthesis: 1, 1
- L-threonine degradation V: 1, 1
- thiamine diphosphate biosynthesis IV (eukaryotes): 1, 1
- L-phenylalanine biosynthesis III (cytosolic, plants): 1, 1
- glycogen biosynthesis III (from alpha-maltose 1-phosphate): 1, 1
- glycogen degradation II: 1, 1
- starch degradation III: 1, 1
- starch degradation V: 1, 1
- cardiolipin biosynthesis II: 1, 1
- cardiolipin biosynthesis III: 1, 1
- phosphatidylglycerol biosynthesis I (plastidic): 1, 1
- phosphatidylglycerol biosynthesis II (non-plastidic): 1, 1
- sulfoacetaldehyde degradation I: 1, 1
- sulfolactate degradation II: 1, 1
- 1,5-anhydrofructose degradation: 1, 2
- D-sorbitol biosynthesis I: 1, 2
- GDP-mannose biosynthesis: 1, 2
- sucrose biosynthesis III: 1, 2
- D-cycloserine biosynthesis: 1, 1
- L-cysteine biosynthesis VII (from S-sulfo-L-cysteine): 1, 1
- seleno-amino acid biosynthesis (plants): 1, 1
- L-citrulline degradation: 1, 1
- 2'-deoxymugineic acid phytosiderophore biosynthesis: 1, 1
- L-methionine degradation I (to L-homocysteine): 1, 1
- S-adenosyl-L-methionine biosynthesis: 1, 1
- ethylene biosynthesis I (plants): 1, 1
- aliphatic glucosinolate biosynthesis, side chain elongation cycle: 1, 1
- N-acetylneuraminate and N-acetylmannosamine degradation I: 1, 1
- peptidoglycan biosynthesis I (meso-diaminopimelate containing): 1, 1
- CMP-N-acetylneuraminate biosynthesis II (bacteria): 1, 1
- peptidoglycan maturation (meso-diaminopimelate containing): 1, 1
- S-methyl-5'-thioadenosine degradation I: 1, 2
- S-methyl-5'-thioadenosine degradation IV: 1, 2
- L-histidine degradation III: 1, 1
- 3-hydroxy-L-homotyrosine biosynthesis: 1, 1
- hyaluronan degradation: 1, 1
- L-lyxose degradation: 1, 1
- leukotriene biosynthesis: 1, 1